SRR9220570.asm1 (Gibbons-Lab/2021_microbiome_course_data): Inorganic Ion Transport and Metabolism
Organism: an organism or community that the file does not name
44 reactions and 39 genes.
The model file names no subsystems; reactions are grouped by the subsystem or pathway that their identifiers have in BiGG, VMH, KEGG or MetaCyc, so a group may be only a fragment of its pathway.

reaction | equation | compartment | EC | gene rule | PMID
Calcium / sodium antiporter (1:1) | Calcium [cytosol] + Sodium [periplasm] <-> Calcium [periplasm] + Sodium [cytosol] | several | - | - | -
Copper (Cu+2) ABC transporter (periplasm) | ATP [cytosol] + Copper [cytosol] + H2O [cytosol] -> ADP [cytosol] + Copper [periplasm] + H+ [cytosol] + Phosphate [cytosol] | several | 3.6.3.4 | k141_12_22 or k141_13_67 | -
Iron (II) transport via ABC system (periplasm) | ATP [cytosol] + Fe2+ [periplasm] + H2O [cytosol] -> ADP [cytosol] + Fe2+ [cytosol] + H+ [cytosol] + Phosphate [cytosol] | several | - | k141_29_166 or k141_29_170 or k141_29_231 | -
Iron (II) transport in via proton symport (periplasm) | Fe2+ [periplasm] + H+ [periplasm] -> Fe2+ [cytosol] + H+ [cytosol] | several | - | k141_25_4 | -
Iron transport from ferric-dicitrate via ABC system (periplasm) | ATP [cytosol] + Fe(III)dicitrate [periplasm] + H2O [cytosol] -> ADP [cytosol] + 2 Citrate [cytosol] + Iron (Fe3+) [cytosol] + H+ [cytosol] + Phosphate [cytosol] | several | - | k141_19_362 or k141_29_325 or k141_29_496 | -
Iron (III) transport via ABC system (periplasm to cytoplasm) | ATP [cytosol] + Iron (Fe3+) [periplasm] + H2O [cytosol] -> ADP [cytosol] + Iron (Fe3+) [cytosol] + H+ [cytosol] + Phosphate [cytosol] | several | 3.6.3.30 | k141_9_152 | -
Fe-enterobactin transport via ABC system (periplasm) | ATP [cytosol] + Fe-enterobactin [periplasm] + H2O [cytosol] -> ADP [cytosol] + Fe-enterobactin [cytosol] + H+ [cytosol] + Phosphate [cytosol] | several | 3.6.3.34 | k141_29_496 | -
Fe-enterobactin reduction (Fe(III)-unloading) | FADH2 + 2 Fe-enterobactin -> 2 Enterochelin + FAD + 2 Fe2+ + 2 H+ | cytosol | - | - | -
Enterochelin transport (secretion periplasm) | Enterochelin [periplasm] + H+ [periplasm] -> Enterochelin [extracellular space] + H+ [cytosol] | several | - | - | -
Hydrogen sulfide oxidation | Hydrogen sulfide + 2 O2 -> 2 H+ + Sulfate | cytosol | - | none (spontaneous) | -
Mercury (Hg+2) ABC transporter (periplasm) | ATP [cytosol] + H2O [cytosol] + Mercury charged 2 [cytosol] -> ADP [cytosol] + H+ [cytosol] + Mercury charged 2 [periplasm] + Phosphate [cytosol] | several | - | k141_12_22 or k141_13_67 | -
Potassium transport in via proton symport (periplasm) | H+ [periplasm] + Potassium [periplasm] -> H+ [cytosol] + Potassium [cytosol] | several | - | k141_29_553 or k141_6_6 | -
Magnesium (Mg+2) ABC transporter (ubtake, periplasm) | ATP [cytosol] + H2O [cytosol] + Magnesium [periplasm] -> ADP [cytosol] + H+ [cytosol] + Magnesium [cytosol] + Phosphate [cytosol] | several | 3.6.3.2 | k141_7_3 or k141_9_82 | -
Sodium proton antiporter (H:NA is 2) (periplasm) | 2 H+ [periplasm] + Sodium [cytosol] -> 2 H+ [cytosol] + Sodium [periplasm] | several | - | k141_29_147 | -
Ammonia reversible transport (periplasm) | Ammonium [periplasm] <-> Ammonium [cytosol] | several | - | k141_19_35 (can also be spontaneous) | -
O2 transport via diffusion (periplasm) | O2 [periplasm] <-> O2 [cytosol] | several | - | none (spontaneous) | -
Phosphate transport via ABC system (uptake, periplasm) | ATP [cytosol] + H2O [cytosol] + Phosphate [periplasm] -> ADP [cytosol] + H+ [cytosol] + 2 Phosphate [cytosol] | several | 3.6.3.27 | (k141_19_215 and k141_19_217) or (k141_19_215 and k141_19_216 and k141_19_217) or (k141_19_214 and k141_19_215 and k141_19_216 and k141_19_217) | -
Salmochelin S4 Fe III transport via ABC system periplasm | ATP [cytosol] + H2O [cytosol] + Salmochelin-S4-Fe-III [periplasm] -> ADP [cytosol] + H+ [cytosol] + Phosphate [cytosol] + Salmochelin-S4-Fe-III [cytosol] | several | - | k141_29_496 | -
Salmochelin S4 Fe III reduction Fe III unloading | FADH2 + 2 Salmochelin-S4-Fe-III -> FAD + 2 Fe2+ + 4 H+ + 2 Salmochelin-S4 | cytosol | - | - | -
Salmochelin S4 transport secretion periplasm | H+ [periplasm] + Salmochelin-S4 [periplasm] -> H+ [cytosol] + Salmochelin-S4 [extracellular space] | several | - | - | -
Selenite transport via diffusion, cytosol | Selenite [extracellular space] <-> Selenite [cytosol] | several | - | - | -
Selenatenate transport via ABC system (periplasm) | ATP [cytosol] + H2O [cytosol] + Selenate [periplasm] -> ADP [cytosol] + H+ [cytosol] + Phosphate [cytosol] + Selenate [cytosol] | several | - | k141_19_126 or k141_29_46 or k141_9_152 or (k141_19_126 and k141_26_28) | -
SELt | Selenate [extracellular space] <-> Selenate [cytosol] | several | - | - | -
Selenate transport via proton symport (periplasm) | 2 H+ [periplasm] + Selenate [periplasm] -> 2 H+ [cytosol] + Selenate [cytosol] | several | - | k141_21_8 or k141_29_231 | -
Selenite ABC transporter (periplasm) | ATP [cytosol] + H2O [cytosol] + Selenite [periplasm] -> ADP [cytosol] + H+ [cytosol] + Phosphate [cytosol] + Selenite [cytosol] | several | - | k141_29_46 | -
Selenite transport via proton symport (periplasm) | H+ [periplasm] + Selenite [periplasm] -> H+ [cytosol] + Selenite [cytosol] | several | - | k141_21_8 or k141_29_231 | -
Sulfate transport via ABC system (periplasm) | ATP [cytosol] + H2O [cytosol] + Sulfate [periplasm] -> ADP [cytosol] + H+ [cytosol] + Phosphate [cytosol] + Sulfate [cytosol] | several | 3.6.3.25 | k141_19_126 or k141_19_46 or k141_21_8 or k141_29_231 or k141_29_46 or k141_3_8 or (k141_19_126 and k141_26_28) | -
Thiosulfate transport via ABC system (periplasm) | ATP [cytosol] + H2O [cytosol] + Thiosulfate [periplasm] -> ADP [cytosol] + H+ [cytosol] + Phosphate [cytosol] + Thiosulfate [cytosol] | several | 3.6.3.25 | k141_21_8 or k141_29_231 or k141_29_46 or (k141_19_126 and k141_26_28) | -
Cadmium (Cd+2) ABC transporter (periplasm) | ATP [cytosol] + Cadmium [cytosol] + H2O [cytosol] -> ADP [cytosol] + Cadmium [periplasm] + H+ [cytosol] + Phosphate [cytosol] | several | 3.6.3.3, 3.6.3.46 | k141_12_22 or k141_13_67 | -
Cadmium (+2) transport in via permease (no H+) | Cadmium [periplasm] -> Cadmium [cytosol] | several | - | - | -
Cadmium (Cd+2) transport out via proton antiport (periplasm) | Cadmium [cytosol] + H+ [periplasm] -> Cadmium [periplasm] + H+ [cytosol] | several | - | k141_9_144 | -
Chloride transport out via proton antiport (2:1) (periplasm) | 2 Chloride [cytosol] + H+ [periplasm] -> 2 Chloride [periplasm] + H+ [cytosol] | several | - | k141_13_77 or k141_21_19 | -
Chloride ion transport in via diffusion (periplasm) | Chloride [periplasm] -> Chloride [cytosol] | several | - | k141_13_77 | -
Cobalt (Co+2) ABC transporter (periplasm) | ATP [cytosol] + Co2+ [cytosol] + H2O [cytosol] -> ADP [cytosol] + Co2+ [periplasm] + H+ [cytosol] + Phosphate [cytosol] | several | - | k141_12_22 or k141_13_67 or (k141_29_537 and k141_29_550) | -
Cobalt II transport via ABC system periplasm I | ATP [cytosol] + Co2+ [periplasm] + H2O [cytosol] -> ADP [cytosol] + Co2+ [cytosol] + H+ [cytosol] + Phosphate [cytosol] | several | - | k141_29_157 or (k141_29_537 and k141_29_550) | -
Cobalt (Co+2) transport out via proton antiport (periplasm) | Co2+ [cytosol] + H+ [periplasm] -> Co2+ [periplasm] + H+ [cytosol] | several | - | k141_9_144 | -
Manganese (Mn+2) transport out via proton antiport (periplasm) | H+ [periplasm] + Manganese [cytosol] -> H+ [cytosol] + Manganese [periplasm] | several | - | k141_9_144 | -
Manganese Mn2 transport via ABC system periplasm | ATP [cytosol] + H2O [cytosol] + Manganese [periplasm] -> ADP [cytosol] + H+ [cytosol] + Manganese [cytosol] + Phosphate [cytosol] | several | 3.6.3.35 | k141_29_231 or k141_29_496 | -
Nickle (Ni+2) ABC transporter (periplasm) | ATP [cytosol] + H2O [cytosol] + Nickel [cytosol] -> ADP [cytosol] + H+ [cytosol] + Nickel [periplasm] + Phosphate [cytosol] | several | 3.6.3.24 | k141_12_22 or k141_13_67 | -
Nickel transport via ABC system (uptake, periplasm) | ATP [cytosol] + H2O [cytosol] + Nickel [periplasm] -> ADP [cytosol] + H+ [cytosol] + Nickel [cytosol] + Phosphate [cytosol] | several | 3.6.3.24 | k141_29_157 or k141_9_82 or (k141_29_537 and k141_29_550) or (k141_9_89 and k141_9_90) or (k141_19_238 and k141_29_15 and k141_9_89) or (k141_29_13 and k141_29_260 and k141_9_90) or (k141_29_260 and k141_9_89 and k141_9_90) | -
Nickle (Ni+2) transport out via proton antiport (periplasm) | H+ [periplasm] + Nickel [cytosol] -> H+ [cytosol] + Nickel [periplasm] | several | - | k141_9_144 | -
Zinc (Zn+2) ABC transporter, efflux (periplasm) | ATP [cytosol] + H2O [cytosol] + Zinc [cytosol] -> ADP [cytosol] + H+ [cytosol] + Phosphate [cytosol] + Zinc [periplasm] | several | 3.6.3.5 | k141_12_22 or k141_13_67 | -
Zinc (Zn+2) transport via ABC system (periplasm) | ATP [cytosol] + H2O [cytosol] + Zinc [periplasm] -> ADP [cytosol] + H+ [cytosol] + Phosphate [cytosol] + Zinc [cytosol] | several | 3.6.3.5 | k141_20_19 or k141_29_231 or k141_29_325 | -
Zinc (Zn+2) transport out via proton antiport (periplasm) | H+ [periplasm] + Zinc [cytosol] -> H+ [cytosol] + Zinc [periplasm] | several | - | k141_9_144 | -

Genes: k141_12_22, k141_13_67, k141_9_144, k141_13_77, k141_21_19, k141_29_537, k141_29_550, k141_29_157, k141_29_166, k141_29_170, k141_29_231, k141_25_4, k141_19_362, k141_29_325, k141_29_496, k141_9_152, k141_29_553, k141_6_6, k141_7_3, k141_9_82, k141_29_147, k141_19_35, k141_9_89, k141_9_90, k141_19_238, k141_29_15, k141_29_13, k141_29_260, k141_19_215, k141_19_217, k141_19_216, k141_19_214, k141_19_126, k141_29_46, k141_26_28, k141_21_8, k141_19_46, k141_3_8, k141_20_19